Lysine degradation in Opitutus terrae PB90-1
Subsystem of KBase model GCF_000019965.1, a genome-scale metabolic model of Opitutus terrae PB90-1. It holds 3 reactions and 2 genes.
The model file names no subsystems; reactions are grouped by the subsystem or pathway that their identifiers have in BiGG, VMH, KEGG or MetaCyc, so a group may be only a fragment of its pathway.

- 2-Oxo-6-aminocaproate -> H2O + H+ + delta1-Piperideine-2-carboxylate in the cytosol. 6-Amino-2-oxohexanoate cyclation, no gene assigned. KEGG R04175.
- L-Lysine <-> L-beta-Lysine in the cytosol. L-Lysine 2,3-aminomutase (EC 5.4.3.2), encoded by OTER_RS09710. KEGG R00461.
- NADH + H+ + Crotonyl-CoA -> NAD + Butyryl-CoA in the cytosol. Butanoyl-CoA:(acceptor) 2,3-oxidoreductase (EC 1.3.1.44, 1.3.8.1), encoded by OTER_RS19630. KEGG R01171.